Transport in an organism or community that the file does not name (part 2 of 3)
Subsystem of S36_minglc_871_04-11-2021 (andreas-wagner-uzh/community-assembly-2022), a genome-scale metabolic model of an organism or community that the file does not name. It holds 775 reactions.
The model file names no subsystems; reactions are grouped by the subsystem or pathway that their identifiers have in BiGG, VMH, KEGG or MetaCyc, so a group may be only a fragment of its pathway.

reaction | equation | compartment | EC | gene rule | PMID
ijo1366_T_ECOLI_1556_FECRMabcpp | H2O [cytosol] + ATP [cytosol] + fecrm [periplasm] => ADP [cytosol] + Phosphate [cytosol] + H+ [cytosol] + fecrm [cytosol] | several | - | - | -
ijo1366_T_ECOLI_1505_ARBTNtpp | H+ [periplasm] + Aerobactin minus Fe3 [cytosol] => H+ [cytosol] + arbtn [periplasm] | several | - | - | -
ijo1366_T_ECOLI_1506_ARBTNtex | H+ [periplasm] + arbtn [periplasm] => H+ [cytosol] + arbtn [extracellular space] | several | - | - | -
ijo1366_T_ECOLI_1769_G3PEtex | g3pe [extracellular space] <=> Glycerophosphoethanolamine [periplasm] | several | - | - | -
ijo1366_T_ECOLI_1560_G3PEabcpp | H2O [cytosol] + ATP [cytosol] + Glycerophosphoethanolamine [periplasm] => ADP [cytosol] + Phosphate [cytosol] + H+ [cytosol] + g3pe [cytosol] | several | - | - | -
ijo1366_T_ECOLI_2012_PPTtex | ppt [extracellular space] <=> ppt [periplasm] | several | - | - | -
ijo1366_T_ECOLI_2073_XYLUtex | xylu-L [extracellular space] <=> xylu-L [periplasm] | several | - | - | -
ijo1366_T_ECOLI_1895_XYLUt2pp | H+ [periplasm] + xylu-L [periplasm] => H+ [cytosol] + xylu-L [cytosol] | several | - | - | -
ijo1366_T_ECOLI_1754_FRUtex | fru [extracellular space] <=> fru [periplasm] | several | - | - | -
ijo1366_T_ECOLI_1755_FRUptspp | Phosphoenolpyruvate [cytosol] + fru [periplasm] => Pyruvate [cytosol] + f1p [cytosol] | several | - | - | -
ijo1366_T_ECOLI_1756_FRUpts2pp | Phosphoenolpyruvate [cytosol] + fru [periplasm] => Pyruvate [cytosol] + D-fructose-6-phosphate [cytosol] | several | - | - | -
ijo1366_T_ECOLI_1721_FEENTERtpp | H+ [periplasm] + Enterochelin [cytosol] => H+ [cytosol] + enter [periplasm] | several | - | - | -
ijo1366_T_ECOLI_1722_FEENTERtex | H+ [periplasm] + enter [periplasm] => H+ [cytosol] + enter [extracellular space] | several | - | - | -
ijo1366_T_ECOLI_1621_PGP160abcpp | H2O [cytosol] + ATP [cytosol] + Phosphatidylglycerophosphate (dihexadecanoyl, n-C16:0) [cytosol] => ADP [cytosol] + Phosphate [cytosol] + H+ [cytosol] + pgp160 [periplasm] | several | - | - | -
ijo1366_T_ECOLI_1897_H2tex | h2 [extracellular space] <=> h2 [periplasm] | several | - | - | -
ijo1366_T_ECOLI_1898_H2tpp | h2 [periplasm] <=> H2 [cytosol] | several | - | - | -
ijo1366_ECOLI_1421_HYD3pp_nottransport | 2 H+ [cytosol] + H2 [cytosol] + 2dmmq8 [cytosol] => 2-Demethylmenaquinol 8 [cytosol] + 2 H+ [periplasm] | several | - | - | -
ijo1366_ECOLI_1424_TMAOR2pp_nottransport | 2-Demethylmenaquinol 8 [cytosol] + H+ [periplasm] + tmao [periplasm] => H2O [periplasm] + tma [periplasm] + 2dmmq8 [cytosol] | several | - | - | -
ijo1366_ECOLI_1422_NADH18pp_nottransport | NADH [cytosol] + 4 H+ [cytosol] + 2dmmq8 [cytosol] => 2-Demethylmenaquinol 8 [cytosol] + NAD [cytosol] + 3 H+ [periplasm] | several | - | - | -
ijo1366_ECOLI_1423_DMSOR2pp_nottransport | 2-Demethylmenaquinol 8 [cytosol] + DMSO [periplasm] => H2O [periplasm] + Methyl sulfide [periplasm] + 2dmmq8 [cytosol] | several | - | - | -
ijo1366_T_ECOLI_1986_NO3tex | no3 [extracellular space] <=> Nitrate [periplasm] | several | - | - | -
ijo1366_T_ECOLI_2041_THYMtex | thym [extracellular space] <=> thym [periplasm] | several | - | - | -
ijo1366_ECOLI_1580_LIPAabcpp_nottransport | H2O [cytosol] + ATP [cytosol] + lipa [cytosol] => ADP [cytosol] + Phosphate [cytosol] + H+ [cytosol] + lipa [periplasm] | several | - | - | -
ECOLI_1932_LIPAtex_nottransport | lipa [periplasm] => lipa [extracellular space] | several | - | - | -
ijo1366_LIPAabctex: Lipid A transport via ABC system (periplasm to extracellular) | H2O [cytosol] + ATP [cytosol] + lipa [periplasm] => ADP [cytosol] + Phosphate [cytosol] + H+ [cytosol] + lipa [extracellular space] | several | - | - | -
ijo1366_T_ECOLI_1728_F6Ptex | f6p [extracellular space] <=> f6p [periplasm] | several | - | - | -
ijo1366_T_ECOLI_1729_F6Pt6_2pp | 2 Phosphate [cytosol] + f6p [periplasm] => 2 Phosphate [periplasm] + D-fructose-6-phosphate [cytosol] | several | - | - | -
ijo1366_T_ECOLI_1609_PE180abcpp | H2O [cytosol] + ATP [cytosol] + Phosphatidylethanolamine (dioctadecanoyl, n-C18:0) [cytosol] => ADP [cytosol] + Phosphate [cytosol] + H+ [cytosol] + pe180 [periplasm] | several | - | - | -
ijo1366_ECOLI_1474_ATPS4rpp_nottransport | ADP [cytosol] + Phosphate [cytosol] + 4 H+ [periplasm] <=> H2O [cytosol] + ATP [cytosol] + 3 H+ [cytosol] | several | - | - | -
ijo1366_T_ECOLI_1914_ILEtex | ile-L [extracellular space] <=> ile-L [periplasm] | several | - | - | -
ijo1366_T_ECOLI_1844_ILEt2rpp | H+ [periplasm] + ile-L [periplasm] <=> H+ [cytosol] + L-Isoleucine [cytosol] | several | - | - | -
ijo1366_T_ECOLI_1574_ILEabcpp | H2O [cytosol] + ATP [cytosol] + ile-L [periplasm] => ADP [cytosol] + Phosphate [cytosol] + H+ [cytosol] + L-Isoleucine [cytosol] | several | - | - | -
ijo1366_T_ECOLI_1954_MG2tex | mg2 [extracellular space] <=> mg2 [periplasm] | several | - | - | -
ijo1366_T_ECOLI_1362_MG2t3_2pp | 2 H+ [cytosol] + mg2 [periplasm] <=> 2 H+ [periplasm] + Mg [cytosol] | several | - | - | -
ijo1366_T_ECOLI_1955_MG2tpp | mg2 [periplasm] => Mg [cytosol] | several | - | - | -
ijo1366_T_ECOLI_1591_MG2uabcpp | H2O [cytosol] + ATP [cytosol] + mg2 [periplasm] => ADP [cytosol] + Phosphate [cytosol] + H+ [cytosol] + Mg [cytosol] | several | - | - | -
ijo1366_T_ECOLI_1654_CGLYtex | cgly [extracellular space] <=> cgly [periplasm] | several | - | - | -
ijo1366_T_ECOLI_1527_CGLYabcpp | H2O [cytosol] + ATP [cytosol] + cgly [periplasm] => ADP [cytosol] + Phosphate [cytosol] + H+ [cytosol] + cgly [cytosol] | several | - | - | -
ijo1366_T_ECOLI_1916_INDOLEtex | indole [extracellular space] <=> indole [periplasm] | several | - | - | -
ijo1366_T_ECOLI_1845_INDOLEt2rpp | H+ [periplasm] + indole [periplasm] <=> H+ [cytosol] + indole [cytosol] | several | - | - | -
ijo1366_T_ECOLI_1837_INDOLEt2pp | H+ [cytosol] + indole [cytosol] => H+ [periplasm] + indole [periplasm] | several | - | - | -
ijo1366_T_ECOLI_1469_ADNtex | adn [extracellular space] <=> adn [periplasm] | several | - | - | -
ijo1366_T_ECOLI_1471_ADNt2rpp | H+ [periplasm] + adn [periplasm] <=> H+ [cytosol] + adn [cytosol] | several | - | - | -
ijo1366_T_ECOLI_1470_ADNt2pp | H+ [periplasm] + adn [periplasm] => H+ [cytosol] + adn [cytosol] | several | - | - | -
ijo1366_T_ECOLI_1384_12DGR160tipp | 12dgr160 [periplasm] => 1,2-Diacyl-sn-glycerol (dihexadecanoyl, n-C16:0) [cytosol] | several | - | - | -
ijo1366_T_ECOLI_1991_O2tpp | O2 [periplasm] <=> O2 [cytosol] | several | - | - | -
ijo1366_T_ECOLI_1966_N2Otex | n2o [extracellular space] <=> n2o [periplasm] | several | - | - | -
ijo1366_T_ECOLI_1967_N2Otpp | n2o [periplasm] <=> n2o [cytosol] | several | - | - | -
ijo1366_T_ECOLI_1934_LYXtex | lyx-L [extracellular space] <=> lyx-L [periplasm] | several | - | - | -
ijo1366_T_ECOLI_1857_LYXt2pp | H+ [periplasm] + lyx-L [periplasm] => H+ [cytosol] + lyx-L [cytosol] | several | - | - | -
ijo1366_T_ECOLI_1435_HCINNMtex | 3hcinnm [extracellular space] <=> 3hcinnm [periplasm] | several | - | - | -
ijo1366_T_ECOLI_1436_HCINNMt2rpp | 3hcinnm [periplasm] + H+ [periplasm] <=> 3-hydroxycinnamic acid [cytosol] + H+ [cytosol] | several | - | - | -
ijo1366_T_ECOLI_1466_ACSERtex | acser [extracellular space] <=> acser [periplasm] | several | - | - | -
ijo1366_T_ECOLI_1443_4HOXPACDtex | 4hoxpacd [extracellular space] <=> 4hoxpacd [periplasm] | several | - | - | -
ijo1366_T_ECOLI_1429_2AGPA141tipp | 2tdec7eg3p [periplasm] => 2-tetradec-7-enoyl-sn-glycerol 3-phosphate [cytosol] | several | - | - | -
ijo1366_T_ECOLI_1417_2AGPG181tipp | 2agpg181 [periplasm] => 2-Acyl-sn-glycero-3-phosphoglycerol (n-C18:1) [cytosol] | several | - | - | -
ijo1366_T_ECOLI_1660_CMPtex | cmp [extracellular space] <=> cmp [periplasm] | several | - | - | -
ijo1366_T_ECOLI_2026_SO2tex | so2 [extracellular space] <=> so2 [periplasm] | several | - | - | -
ijo1366_T_ECOLI_2027_SO2tpp | so2 [periplasm] <=> so2 [cytosol] | several | - | - | -
ijo1366_T_ECOLI_2040_THRPtex | thrp [extracellular space] <=> thrp [periplasm] | several | - | - | -
ijo1366_T_ECOLI_1759_FRUURtex | fruur [extracellular space] <=> fruur [periplasm] | several | - | - | -
ijo1366_T_ECOLI_1760_FRUURt2rpp | H+ [periplasm] + fruur [periplasm] <=> H+ [cytosol] + fruur [cytosol] | several | - | - | -
ijo1366_T_ECOLI_2053_TYRPtex | tyrp [extracellular space] <=> tyrp [periplasm] | several | - | - | -
ijo1366_T_ECOLI_1599_PA141abcpp | H2O [cytosol] + ATP [cytosol] + 1,2-ditetradec-7-enoyl-sn-glycerol 3-phosphate [cytosol] => ADP [cytosol] + Phosphate [cytosol] + H+ [cytosol] + pa141 [periplasm] | several | - | - | -
ijo1366_T_ECOLI_2035_TARTRtex | tartr-L [extracellular space] <=> tartr-L [periplasm] | several | - | - | -
ijo1366_T_ECOLI_1577_K2L4Aabcpp | H2O [cytosol] + ATP [cytosol] + kdo2lipid4 [cytosol] => ADP [cytosol] + Phosphate [cytosol] + H+ [cytosol] + kdo2lipid4 [periplasm] | several | - | - | -
T_ECOLI_1922_K2L4Atex | kdo2lipid4 [periplasm] => kdo2-lipid iva [extracellular space] | several | - | - | -
ijo1366_K2L4Aabctex: KDO(2)-lipid IV A transport via ABC system (periplasm to extracellular) | H2O [cytosol] + ATP [cytosol] + kdo2lipid4 [periplasm] => ADP [cytosol] + Phosphate [cytosol] + H+ [cytosol] + kdo2-lipid iva [extracellular space] | several | - | - | -
ijo1366_T_ECOLI_1705_DINStex | din [extracellular space] <=> din [periplasm] | several | - | - | -
ijo1366_T_ECOLI_1706_DINSt2pp | H+ [periplasm] + din [periplasm] => H+ [cytosol] + Deoxyinosine [cytosol] | several | - | - | -
ijo1366_T_ECOLI_1427_2AGPA181tipp | 2odec11eg3p [periplasm] => 2-octadec-11-enoyl-sn-glycerol 3-phosphate [cytosol] | several | - | - | -
ijo1366_T_ECOLI_1964_MSO3tex | mso3 [extracellular space] <=> mso3 [periplasm] | several | - | - | -
ijo1366_T_ECOLI_1593_MSO3abcpp | H2O [cytosol] + ATP [cytosol] + mso3 [periplasm] => ADP [cytosol] + Phosphate [cytosol] + H+ [cytosol] + mso3 [cytosol] | several | - | - | -
ijo1366_T_ECOLI_1430_2AGPA140tipp | 2tdecg3p [periplasm] => 2-tetradecanoyl-sn-glycerol 3-phosphate [cytosol] | several | - | - | -
ijo1366_T_ECOLI_1925_3PEPTtex | LalaDgluMdap [extracellular space] <=> LalaDgluMdap [periplasm] | several | - | - | -
ijo1366_ECOLI_1926_3PEPTabcpp_nottransport | H2O [cytosol] + ATP [cytosol] + LalaDgluMdap [periplasm] => ADP [cytosol] + Phosphate [cytosol] + H+ [cytosol] + L-alanine-D-glutamate-meso-2,6-diaminoheptanedioate [cytosol] | several | - | - | -
ijo1366_T_ECOLI_1781_GALCTNtex | galctn-D [extracellular space] <=> galctn-D [periplasm] | several | - | - | -
ijo1366_T_ECOLI_1782_GALCTNt2pp | H+ [periplasm] + galctn-D [periplasm] => H+ [cytosol] + galctn-D [cytosol] | several | - | - | -
ijo1366_T_ECOLI_1700_DGSNtex | dgsn [extracellular space] <=> Deoxyguanosine [periplasm] | several | - | - | -
ijo1366_T_ECOLI_1701_DGSNt2pp | H+ [periplasm] + Deoxyguanosine [periplasm] => H+ [cytosol] + Deoxyguanosine [cytosol] | several | - | - | -
ijo1366_T_ECOLI_1906_HDCEAtexi | hdcea [extracellular space] => hdcea [periplasm] | several | - | - | -
ijo1366_ECOLI_1532_FACOAL161t2pp_nottransport | ATP [cytosol] + CoA [cytosol] + H+ [periplasm] + hdcea [periplasm] => PPi [cytosol] + AMP [cytosol] + H+ [cytosol] + Hexadecenoyl-CoA (n-C16:1CoA) [cytosol] | several | - | - | -
ijo1366_T_ECOLI_1418_2AGPA120tipp | 2ddecg3p [periplasm] => 2-dodecanoyl-sn-glycerol 3-phosphate [cytosol] | several | - | - | -
ijo1366_T_ECOLI_1838_Htex | h [extracellular space] <=> H+ [periplasm] | several | - | - | -
ijo1366_T_ECOLI_1416_2AGPG180tipp | 2agpg180 [periplasm] => 2-Acyl-sn-glycero-3-phosphoglycerol (n-C18:0) [cytosol] | several | - | - | -
ijo1366_T_ECOLI_1901_H2Otpp | H2O [periplasm] <=> H2O [cytosol] | several | - | - | -
T_ECOLI_1374_MPTG | 2 uaagmda [cytosol] => 2 H+ [cytosol] + 2 C03543 [cytosol] + murein5p5p [periplasm] | several | - | - | -
ECOLI_1965_MPTG2_nottransport | uaagmda [cytosol] + murein5p5p [periplasm] => H+ [cytosol] + C03543 [cytosol] + murein5p5p5p [periplasm] | several | - | - | -
ijo1366_MPTG2: Murein polymerizing transglycosylase 2 (three linked units) | uaagmda [cytosol] + murein5p5p [periplasm] => H+ [cytosol] + udcpdp [cytosol] + murein5p5p5p [periplasm] | several | - | - | -
ijo1366_T_ECOLI_1802_GLCRtex | glcr [extracellular space] <=> glcr [periplasm] | several | - | - | -
ijo1366_T_ECOLI_1803_GLCRt2rpp | H+ [periplasm] + glcr [periplasm] <=> H+ [cytosol] + glcr [cytosol] | several | - | - | -
ijo1366_T_ECOLI_1472_ADOCBLtonex | H+ [periplasm] + adocbl [extracellular space] => H+ [cytosol] + adocbl [periplasm] | several | - | - | -
ijo1366_T_ECOLI_1473_ADOCBLabcpp | H2O [cytosol] + ATP [cytosol] + adocbl [periplasm] => ADP [cytosol] + Phosphate [cytosol] + H+ [cytosol] + adocbl [cytosol] | several | - | - | -
ijo1366_T_ECOLI_1385_12DGR161tipp | 12dgr161 [periplasm] => 1,2-Diacyl-sn-glycerol (dihexadec-9-enoyl, n-C16:1) [cytosol] | several | - | - | -
ECOLI_1719_ECA4COLIPAtex_nottransport | eca4colipa [periplasm] => eca4colipa [extracellular space] | several | - | - | -
ijo1366_T_ECOLI_1610_PE181abcpp | H2O [cytosol] + ATP [cytosol] + Phosphatidylethanolamine (dioctadec-11-enoyl, n-C18:1) [cytosol] => ADP [cytosol] + Phosphate [cytosol] + H+ [cytosol] + pe181 [periplasm] | several | - | - | -
ijo1366_T_ECOLI_2017_PTRCtex | ptrc [extracellular space] <=> ptrc [periplasm] | several | - | - | -
ijo1366_T_ECOLI_1629_PTRCabcpp | H2O [cytosol] + ATP [cytosol] + ptrc [periplasm] => ADP [cytosol] + Phosphate [cytosol] + H+ [cytosol] + Putrescine [cytosol] | several | - | - | -
ijo1366_T_ECOLI_1873_PTRCt2pp | H+ [periplasm] + ptrc [periplasm] => H+ [cytosol] + Putrescine [cytosol] | several | - | - | -
ijo1366_T_ECOLI_1428_2AGPA180tipp | 2odecg3p [periplasm] => 2-octadecanoyl-sn-glycerol 3-phosphate [cytosol] | several | - | - | -
ijo1366_T_ECOLI_1618_PGP120abcpp | H2O [cytosol] + ATP [cytosol] + Phosphatidylglycerophosphate (didodecanoyl, n-C12:0) [cytosol] => ADP [cytosol] + Phosphate [cytosol] + H+ [cytosol] + pgp120 [periplasm] | several | - | - | -
ijo1366_T_ECOLI_1439_3UMPtex | 3ump [extracellular space] <=> 3ump [periplasm] | several | - | - | -
ijo1366_T_ECOLI_1820_GLYCtpp | glyc [cytosol] <=> glyc [periplasm] | several | - | - | -
ijo1366_T_ECOLI_1821_GLYCtex | glyc [extracellular space] <=> glyc [periplasm] | several | - | - | -
ijo1366_T_ECOLI_1900_H2Otex | h2o [extracellular space] <=> H2O [periplasm] | several | - | - | -
ijo1366_T_ECOLI_1382_12DGR140tipp | 12dgr140 [periplasm] => 1,2-Diacyl-sn-glycerol (ditetradecanoyl, n-C14:0) [cytosol] | several | - | - | -
ijo1366_T_ECOLI_1745_FEENTERtonex | H+ [periplasm] + feenter [extracellular space] => H+ [cytosol] + feenter [periplasm] | several | - | - | -
ijo1366_T_ECOLI_1557_FEENTERabcpp | H2O [cytosol] + ATP [cytosol] + feenter [periplasm] => ADP [cytosol] + Phosphate [cytosol] + H+ [cytosol] + feenter [cytosol] | several | - | - | -
T_ECOLI_1742_FECRMUtpp | H+ [periplasm] + fecrm-un [cytosol] => H+ [cytosol] + fecrm-un [periplasm] | several | - | - | -
T_ECOLI_1743_FECRMUtex | H+ [periplasm] + fecrm-un [periplasm] => H+ [cytosol] + fecrm-un [extracellular space] | several | - | - | -
ijo1366_FECRMUtex: Ferrichrome (minus Fe) secretion (to extracellular) | H+ [periplasm] + fecrm-un [periplasm] => H+ [cytosol] + fecrm-un [extracellular space] | several | - | - | -
ijo1366_T_ECOLI_2066_URItex | uri [extracellular space] <=> uri [periplasm] | several | - | - | -
ijo1366_T_ECOLI_1889_URIt2pp | H+ [periplasm] + uri [periplasm] => H+ [cytosol] + uri [cytosol] | several | - | - | -
ijo1366_T_ECOLI_1890_URIt2rpp | H+ [periplasm] + uri [periplasm] <=> H+ [cytosol] + uri [cytosol] | several | - | - | -
ijo1366_T_ECOLI_1407_2AGPE160tipp | 2agpe160 [periplasm] => 2-Acyl-sn-glycero-3-phosphoethanolamine (n-C16:0) [cytosol] | several | - | - | -
ijo1366_T_ECOLI_1675_CSNtex | csn [extracellular space] <=> csn [periplasm] | several | - | - | -
ijo1366_T_ECOLI_1676_CSNt2pp | H+ [periplasm] + csn [periplasm] => H+ [cytosol] + csn [cytosol] | several | - | - | -
ijo1366_T_ECOLI_1778_GAL1Ptex | gal1p [extracellular space] <=> gal1p [periplasm] | several | - | - | -
ijo1366_T_ECOLI_1937_MALTtexi | malt [extracellular space] => Maltose [periplasm] | several | - | - | -
ijo1366_T_ECOLI_1582_MALTabcpp | H2O [cytosol] + ATP [cytosol] + Maltose [periplasm] => ADP [cytosol] + Phosphate [cytosol] + H+ [cytosol] + Maltose [cytosol] | several | - | - | -
ijo1366_T_ECOLI_1691_DADNtex | dad-2 [extracellular space] <=> dad-2 [periplasm] | several | - | - | -
ijo1366_T_ECOLI_1692_DADNt2pp | H+ [periplasm] + dad-2 [periplasm] => H+ [cytosol] + dad-2 [cytosol] | several | - | - | -
ijo1366_T_ECOLI_2025_SKMtex | skm [extracellular space] <=> skm [periplasm] | several | - | - | -
ijo1366_T_ECOLI_1878_SKMt2pp | H+ [periplasm] + skm [periplasm] => H+ [cytosol] + skm [cytosol] | several | - | - | -
ijo1366_T_ECOLI_1608_PE161abcpp | H2O [cytosol] + ATP [cytosol] + Phosphatidylethanolamine (dihexadec-9enoyl, n-C16:1) [cytosol] => ADP [cytosol] + Phosphate [cytosol] + H+ [cytosol] + pe161 [periplasm] | several | - | - | -
ijo1366_T_ECOLI_1702_DHAtex | dha [extracellular space] <=> dha [periplasm] | several | - | - | -
ijo1366_T_ECOLI_1703_DHAtpp | dha [periplasm] <=> dha [cytosol] | several | - | - | -
ijo1366_T_ECOLI_1913_IDONtex | idon-L [extracellular space] <=> idon-L [periplasm] | several | - | - | -
ijo1366_T_ECOLI_1843_IDONt2rpp | H+ [periplasm] + idon-L [periplasm] <=> H+ [cytosol] + idon-L [cytosol] | several | - | - | -
ijo1366_T_ECOLI_1704_DIMPtex | dimp [extracellular space] <=> dimp [periplasm] | several | - | - | -
ijo1366_T_ECOLI_1950_METDtex | met-D [extracellular space] <=> met-D [periplasm] | several | - | - | -
ijo1366_T_ECOLI_1587_METDabcpp | H2O [cytosol] + ATP [cytosol] + met-D [periplasm] => ADP [cytosol] + Phosphate [cytosol] + H+ [cytosol] + met-D [cytosol] | several | - | - | -
ijo1366_ECOLI_2060_ULA4Ntppi_nottransport | Undecaprenyl phosphate-4-amino-4-deoxy-L-arabinose [cytosol] => uLa4n [periplasm] | several | - | - | -
ijo1366_T_ECOLI_2044_TMAOtex | tmao [extracellular space] <=> tmao [periplasm] | several | - | - | -
ijo1366_T_ECOLI_1977_NH4tpp | nh4 [periplasm] <=> NH3 [cytosol] | several | - | - | -
ijo1366_T_ECOLI_1511_ASCBtex | ascb-L [extracellular space] <=> ascb-L [periplasm] | several | - | - | -
ijo1366_T_ECOLI_1512_ASCBptspp | ascb-L [periplasm] + Phosphoenolpyruvate [cytosol] => Pyruvate [cytosol] + L-ascorbate-6-phosphate [cytosol] | several | - | - | -
ijo1366_T_ECOLI_1415_2AGPG161tipp | 2agpg161 [periplasm] => 2-Acyl-sn-glycero-3-phosphoglycerol (n-C16:1) [cytosol] | several | - | - | -
ijo1366_T_ECOLI_2029_SO4tex | so4 [extracellular space] <=> so4 [periplasm] | several | - | - | -
ijo1366_T_ECOLI_1631_SULabcpp | H2O [cytosol] + ATP [cytosol] + so4 [periplasm] => ADP [cytosol] + Phosphate [cytosol] + Sulfate [cytosol] + H+ [cytosol] | several | - | - | -
ijo1366_SO4t2pp: Sulfate transport in via proton symport (periplasm to cytoplasm) | so4 [periplasm] + H+ [periplasm] => Sulfate [cytosol] + H+ [cytosol] | several | - | - | -
ijo1366_T_ECOLI_2056_UDPACGALtex | udpacgal [extracellular space] <=> udpacgal [periplasm] | several | - | - | -
ijo1366_T_ECOLI_1994_OCDCEAtexi | ocdcea [extracellular space] => ocdcea [periplasm] | several | - | - | -
ijo1366_ECOLI_1535_FACOAL181t2pp_nottransport | ATP [cytosol] + CoA [cytosol] + H+ [periplasm] + ocdcea [periplasm] => PPi [cytosol] + AMP [cytosol] + H+ [cytosol] + Octadecenoyl-CoA (n-C18:1CoA) [cytosol] | several | - | - | -
ijo1366_T_ECOLI_1794_GDPtex | gdp [extracellular space] <=> gdp [periplasm] | several | - | - | -
ijo1366_ECOLI_1540_COLIPAabcpp_nottransport | H2O [cytosol] + ATP [cytosol] + Core oligosaccharide lipid A [cytosol] => ADP [cytosol] + Phosphate [cytosol] + H+ [cytosol] + colipa [periplasm] | several | - | - | -
ECOLI_1666_COLIPAtex_nottransport | colipa [periplasm] => colipa [extracellular space] | several | - | - | -
ijo1366_COLIPAabctex: Core oligosaccharide lipid A transport via ABC system (periplasm to extracellular) | H2O [cytosol] + ATP [cytosol] + colipa [periplasm] => ADP [cytosol] + Phosphate [cytosol] + H+ [cytosol] + colipa [extracellular space] | several | - | - | -
ijo1366_T_ECOLI_1933_LYStex | lys-L [extracellular space] <=> lys-L [periplasm] | several | - | - | -
ijo1366_T_ECOLI_1856_LYSt2pp | lys-L [periplasm] + H+ [periplasm] => L-Lysine [cytosol] + H+ [cytosol] | several | - | - | -
ijo1366_T_ECOLI_1855_LYSt3pp | L-Lysine [cytosol] + H+ [periplasm] => lys-L [periplasm] + H+ [cytosol] | several | - | - | -
ijo1366_T_ECOLI_1394_CADVtpp | lys-L [periplasm] + H+ [periplasm] + 15dap [cytosol] => L-Lysine [cytosol] + H+ [cytosol] + 15dap [periplasm] | several | - | - | -
ijo1366_T_ECOLI_1395_DAPtex | 15dap [extracellular space] <=> 15dap [periplasm] | several | - | - | -
ijo1366_T_ECOLI_1581_LYSabcpp | H2O [cytosol] + ATP [cytosol] + lys-L [periplasm] => ADP [cytosol] + Phosphate [cytosol] + L-Lysine [cytosol] + H+ [cytosol] | several | - | - | -
ijo1366_T_ECOLI_1397_23CCMPtex | 23ccmp [extracellular space] <=> 23ccmp [periplasm] | several | - | - | -
ijo1366_T_ECOLI_1708_DMSOtex | dmso [extracellular space] <=> DMSO [periplasm] | several | - | - | -
ijo1366_T_ECOLI_1513_ASNtex | asn-L [extracellular space] <=> asn-L [periplasm] | several | - | - | -
ijo1366_T_ECOLI_1514_ASNabcpp | H2O [cytosol] + ATP [cytosol] + asn-L [periplasm] => ADP [cytosol] + Phosphate [cytosol] + H+ [cytosol] + L-Asparagine [cytosol] | several | - | - | -
ijo1366_T_ECOLI_1515_ASNt2rpp | H+ [periplasm] + asn-L [periplasm] <=> H+ [cytosol] + L-Asparagine [cytosol] | several | - | - | -
ijo1366_T_ECOLI_1833_GTPtex | gtp [extracellular space] <=> gtp [periplasm] | several | - | - | -
ijo1366_T_ECOLI_1710_DOPAtex | dopa [extracellular space] <=> dopa [periplasm] | several | - | - | -
ijo1366_T_ECOLI_1796_GLCtex | glc-D [extracellular space] <=> glc-D [periplasm] | several | - | - | -
ijo1366_T_ECOLI_1797_GLCt2pp | glc-D [periplasm] + H+ [periplasm] => D-Glucose [cytosol] + H+ [cytosol] | several | - | - | -
ijo1366_T_ECOLI_1799_GLCptspp | glc-D [periplasm] + Phosphoenolpyruvate [cytosol] => Pyruvate [cytosol] + D-glucose-6-phosphate [cytosol] | several | - | - | -
ijo1366_T_ECOLI_1565_GLCabcpp | H2O [cytosol] + ATP [cytosol] + glc-D [periplasm] => ADP [cytosol] + Phosphate [cytosol] + D-Glucose [cytosol] + H+ [cytosol] | several | - | - | -
ijo1366_T_ECOLI_1396_23CAMPtex | 23camp [extracellular space] <=> 23camp [periplasm] | several | - | - | -
ijo1366_T_ECOLI_1822_GLYC2Ptex | glyc2p [extracellular space] <=> glyc2p [periplasm] | several | - | - | -
ijo1366_GLYC2Pabcpp: Sn-Glycerol 2-phosphate transport via ABC system (periplasm) | H2O [cytosol] + ATP [cytosol] + glyc2p [periplasm] => ADP [cytosol] + Phosphate [cytosol] + H+ [cytosol] + Glycerol 2-phosphate; C02979 [cytosol] | several | - | - | -
ijo1366_T_ECOLI_1434_3GMPtex | 3gmp [extracellular space] <=> 3gmp [periplasm] | several | - | - | -
ijo1366_T_ECOLI_1664_COBALT2tex | cobalt2 [extracellular space] <=> cobalt2 [periplasm] | several | - | - | -
ijo1366_T_ECOLI_1665_COBALT2tpp | cobalt2 [periplasm] => Co2+ [cytosol] | several | - | - | -
ijo1366_T_ECOLI_1539_COBALT2abcpp | H2O [cytosol] + ATP [cytosol] + Co2+ [cytosol] => ADP [cytosol] + Phosphate [cytosol] + H+ [cytosol] + cobalt2 [periplasm] | several | - | - | -
ijo1366_T_ECOLI_1663_COBALT2t3pp | H+ [periplasm] + Co2+ [cytosol] => H+ [cytosol] + cobalt2 [periplasm] | several | - | - | -
ijo1366_T_ECOLI_1381_12DGR120tipp | 12dgr120 [periplasm] => 1,2-Diacyl-sn-glycerol (didodecanoyl, n-C12:0) [cytosol] | several | - | - | -
ijo1366_T_ECOLI_1807_GLNtex | gln-L [extracellular space] <=> gln-L [periplasm] | several | - | - | -
ijo1366_T_ECOLI_1566_GLNabcpp | H2O [cytosol] + ATP [cytosol] + gln-L [periplasm] => ADP [cytosol] + Phosphate [cytosol] + L-Glutamine [cytosol] + H+ [cytosol] | several | - | - | -
ijo1366_T_ECOLI_1402_26DAHtex | 26dap-M [extracellular space] <=> 26dap-M [periplasm] | several | - | - | -
ijo1366_T_ECOLI_1403_DAPabcpp | H2O [cytosol] + ATP [cytosol] + 26dap-M [periplasm] => ADP [cytosol] + Phosphate [cytosol] + H+ [cytosol] + 26dap-M [cytosol] | several | - | - | -
ijo1366_T_ECOLI_1619_PGP140abcpp | H2O [cytosol] + ATP [cytosol] + Phosphatidylglycerophosphate (ditetradecanoyl, n-C14:0) [cytosol] => ADP [cytosol] + Phosphate [cytosol] + H+ [cytosol] + pgp140 [periplasm] | several | - | - | -
ijo1366_ECOLI_2062_ECAtpp_nottransport | Undecaprenyl-diphospho N-acetylglucosamine-N-acetylmannosaminuronate-N-acetamido-4,6-dideoxy-D-galactose [cytosol] => unagamuf [periplasm] | several | - | - | -
ijo1366_T_ECOLI_2000_PEAMNtex | peamn [extracellular space] <=> peamn [periplasm] | several | - | - | -
ijo1366_T_ECOLI_2019_R5Ptex | r5p [extracellular space] <=> r5p [periplasm] | several | - | - | -
ijo1366_T_ECOLI_1921_Ktex | k [extracellular space] <=> k [periplasm] | several | - | - | -
ijo1366_T_ECOLI_1849_Kt2pp | H+ [periplasm] + k [periplasm] => H+ [cytosol] + K+ [cytosol] | several | - | - | -
ijo1366_T_ECOLI_1576_Kabcpp | H2O [cytosol] + ATP [cytosol] + k [periplasm] => ADP [cytosol] + Phosphate [cytosol] + H+ [cytosol] + K+ [cytosol] | several | - | - | -
ijo1366_T_ECOLI_2061_UMPtex | ump [extracellular space] <=> ump [periplasm] | several | - | - | -
ijo1366_T_ECOLI_1915_IMPtex | imp [extracellular space] <=> imp [periplasm] | several | - | - | -
ijo1366_T_ECOLI_1962_MOBDtex | mobd [extracellular space] <=> mobd [periplasm] | several | - | - | -
ijo1366_T_ECOLI_1592_MOBDabcpp | H2O [cytosol] + ATP [cytosol] + mobd [periplasm] => ADP [cytosol] + Phosphate [cytosol] + H+ [cytosol] + Molybdate [cytosol] | several | - | - | -
ijo1366_T_ECOLI_1412_2AGPG140tipp | 2agpg140 [periplasm] => 2-Acyl-sn-glycero-3-phosphoglycerol (n-C14:0) [cytosol] | several | - | - | -
ijo1366_T_ECOLI_1951_METtex | met-L [extracellular space] <=> met-L [periplasm] | several | - | - | -
ijo1366_T_ECOLI_1588_METabcpp | H2O [cytosol] + ATP [cytosol] + met-L [periplasm] => ADP [cytosol] + Phosphate [cytosol] + L-Methionine [cytosol] + H+ [cytosol] | several | - | - | -
ijo1366_T_ECOLI_2063_URAtex | ura [extracellular space] <=> ura [periplasm] | several | - | - | -
ijo1366_T_ECOLI_1888_URAt2rpp | H+ [periplasm] + ura [periplasm] <=> H+ [cytosol] + ura [cytosol] | several | - | - | -
ijo1366_T_ECOLI_1887_URAt2pp | H+ [periplasm] + ura [periplasm] => H+ [cytosol] + ura [cytosol] | several | - | - | -
ijo1366_T_ECOLI_1917_INSTtex | inost [extracellular space] <=> inost [periplasm] | several | - | - | -
T_ECOLI_1659_CLtex | Chloride [extracellular space] <=> C00115 [periplasm] | several | - | - | -
T_ECOLI_1358_CLt3_2pp | H+ [cytosol] + 2 C00115 [periplasm] => H+ [periplasm] + 2 C00115 [cytosol] | several | - | - | -
ijo1366_T_ECOLI_1432_3AMPtex | 3amp [extracellular space] <=> 3amp [periplasm] | several | - | - | -
ijo1366_T_ECOLI_1902_H2O2tex | h2o2 [extracellular space] <=> h2o2 [periplasm] | several | - | - | -
ijo1366_T_ECOLI_1388_12PPDRtex | 12ppd-R [extracellular space] <=> 12ppd-R [periplasm] | several | - | - | -
ijo1366_T_ECOLI_1389_12PPDRtpp | 12ppd-R [periplasm] <=> 12ppd-R [cytosol] | several | - | - | -
ijo1366_T_ECOLI_1613_PG141abcpp | H2O [cytosol] + ATP [cytosol] + Phosphatidylglycerol (ditetradec-7-enoyl, n-C14:1) [cytosol] => ADP [cytosol] + Phosphate [cytosol] + H+ [cytosol] + pg141 [periplasm] | several | - | - | -
ijo1366_T_ECOLI_1770_G3PGtex | g3pg [extracellular space] <=> g3pg [periplasm] | several | - | - | -
ijo1366_T_ECOLI_1561_G3PGabcpp | H2O [cytosol] + ATP [cytosol] + g3pg [periplasm] => ADP [cytosol] + Phosphate [cytosol] + H+ [cytosol] + Glycerophosphoglycerol [cytosol] | several | - | - | -
T_ECOLI_1049_DM_HMFURN | 4-hydroxy-5-methyl-3(2H)-furanone [cytosol] => 4-hydroxy-5-methyl-3(2H)-furanone [extracellular space] | several | - | - | -
ijo1366_T_ECOLI_1602_PA180abcpp | H2O [cytosol] + ATP [cytosol] + 1,2-dioctadecanoyl-sn-glycerol 3-phosphate [cytosol] => ADP [cytosol] + Phosphate [cytosol] + H+ [cytosol] + pa180 [periplasm] | several | - | - | -
ijo1366_T_ECOLI_1974_NACtex | nac [extracellular space] <=> nac [periplasm] | several | - | - | -
ijo1366_T_ECOLI_1975_NACtpp | nac [periplasm] => Niacin [cytosol] | several | - | - | -
ijo1366_T_ECOLI_2030_SPMDtex | spmd [extracellular space] <=> spmd [periplasm] | several | - | - | -
ijo1366_T_ECOLI_1632_SPMDabcpp | H2O [cytosol] + ATP [cytosol] + spmd [periplasm] => ADP [cytosol] + Phosphate [cytosol] + H+ [cytosol] + Spermidine [cytosol] | several | - | - | -
ijo1366_SPMDt3pp: Spermidine transport out via proton antiport (periplasm) | H+ [periplasm] + Spermidine [cytosol] => H+ [cytosol] + spmd [periplasm] | several | - | - | -
ijo1366_T_ECOLI_2051_TYMtex | tym [extracellular space] <=> tym [periplasm] | several | - | - | -
ijo1366_T_ECOLI_1667_CPGNUtpp | H+ [periplasm] + cpgn-un [cytosol] => H+ [cytosol] + cpgn-un [periplasm] | several | - | - | -
ijo1366_T_ECOLI_1668_CPGNUtex | H+ [periplasm] + cpgn-un [periplasm] => H+ [cytosol] + cpgn-un [extracellular space] | several | - | - | -
ijo1366_T_ECOLI_1696_DCYTtex | dcyt [extracellular space] <=> dcyt [periplasm] | several | - | - | -
ijo1366_T_ECOLI_1697_DCYTt2pp | H+ [periplasm] + dcyt [periplasm] => H+ [cytosol] + Deoxycytidine [cytosol] | several | - | - | -
ijo1366_T_ECOLI_1383_12DGR141tipp | 12dgr141 [periplasm] => 1,2-Diacyl-sn-glycerol (ditetradec-7-enoyl, n-C14:1) [cytosol] | several | - | - | -
ijo1366_T_ECOLI_2011_PPPNtex | pppn [extracellular space] <=> Phenylpropanoate [periplasm] | several | - | - | -
ijo1366_T_ECOLI_1870_PPPNt2rpp | H+ [periplasm] + Phenylpropanoate [periplasm] <=> H+ [cytosol] + Phenylpropanoate [cytosol] | several | - | - | -
ijo1366_T_ECOLI_1791_GAMAN6Ptex | gam6p [extracellular space] <=> gam6p [periplasm] | several | - | - | -
ijo1366_T_ECOLI_1792_GAM6Pt6_2pp | 2 Phosphate [cytosol] + gam6p [periplasm] => 2 Phosphate [periplasm] + gam6p [cytosol] | several | - | - | -
ijo1366_T_ECOLI_1646_CA2t3pp | Ca2+ [cytosol] + H+ [periplasm] => ca2 [periplasm] + H+ [cytosol] | several | - | - | -
ijo1366_T_ECOLI_1738_FE3DHBZStonex | H+ [periplasm] + fe3dhbzs [extracellular space] => H+ [cytosol] + fe3dhbzs [periplasm] | several | - | - | -
ijo1366_T_ECOLI_1554_FE3DHBZSabcpp | H2O [cytosol] + ATP [cytosol] + fe3dhbzs [periplasm] => ADP [cytosol] + Phosphate [cytosol] + H+ [cytosol] + fe3dhbzs [cytosol] | several | - | - | -
ijo1366_T_ECOLI_1956_MINOHPtexi | minohp [extracellular space] => minohp [periplasm] | several | - | - | -
ijo1366_T_ECOLI_2049_TTDCEAtexi | ttdcea [extracellular space] => ttdcea [periplasm] | several | - | - | -
ijo1366_ECOLI_1538_FACOAL141t2pp_nottransport | ATP [cytosol] + CoA [cytosol] + H+ [periplasm] + ttdcea [periplasm] => PPi [cytosol] + AMP [cytosol] + H+ [cytosol] + Tetradecenoyl-CoA (n-C14:1CoA) [cytosol] | several | - | - | -
ijo1366_T_ECOLI_2024_SERtex | ser-L [extracellular space] <=> ser-L [periplasm] | several | - | - | -
ijo1366_T_ECOLI_1795_GLCtexi | glc-D [extracellular space] => glc-D [periplasm] | several | - | - | -
ijo1366_T_ECOLI_2048_TTDCAtexi | ttdca [extracellular space] => ttdca [periplasm] | several | - | - | -
ijo1366_ECOLI_1537_FACOAL140t2pp_nottransport | ATP [cytosol] + CoA [cytosol] + H+ [periplasm] + ttdca [periplasm] => PPi [cytosol] + AMP [cytosol] + H+ [cytosol] + tdcoa [cytosol] | several | - | - | -
ijo1366_T_ECOLI_1695_DCMPtex | dcmp [extracellular space] <=> dcmp [periplasm] | several | - | - | -
ijo1366_T_ECOLI_1624_PGP181abcpp | H2O [cytosol] + ATP [cytosol] + Phosphatidylglycerophosphate (dioctadec-11-enoyl, n-C18:1) [cytosol] => ADP [cytosol] + Phosphate [cytosol] + H+ [cytosol] + pgp181 [periplasm] | several | - | - | -
ijo1366_T_ECOLI_1949_MELIBtex | melib [extracellular space] <=> melib [periplasm] | several | - | - | -
ijo1366_T_ECOLI_1859_MELIBt2pp | H+ [periplasm] + melib [periplasm] => H+ [cytosol] + melib [cytosol] | several | - | - | -
ijo1366_T_ECOLI_1858_MELIBt3ipp | H+ [periplasm] + melib [cytosol] => H+ [cytosol] + melib [periplasm] | several | - | - | -
ijo1366_T_ECOLI_1607_PE160abcpp | H2O [cytosol] + ATP [cytosol] + Phosphatidylethanolamine (dihexadecanoyl, n-C16:0) [cytosol] => ADP [cytosol] + Phosphate [cytosol] + H+ [cytosol] + pe160 [periplasm] | several | - | - | -
ijo1366_T_ECOLI_1905_HDCAtexi | hdca [extracellular space] => hdca [periplasm] | several | - | - | -
ijo1366_ECOLI_1531_FACOAL160t2pp_nottransport | ATP [cytosol] + CoA [cytosol] + H+ [periplasm] + hdca [periplasm] => PPi [cytosol] + AMP [cytosol] + H+ [cytosol] + Palmitoyl-CoA [cytosol] | several | - | - | -
ijo1366_T_ECOLI_1920_ISETACtex | isetac [extracellular space] <=> isetac [periplasm] | several | - | - | -
ijo1366_T_ECOLI_1575_ISETACabcpp | H2O [cytosol] + ATP [cytosol] + isetac [periplasm] => ADP [cytosol] + Phosphate [cytosol] + H+ [cytosol] + isetac [cytosol] | several | - | - | -
ijo1366_T_ECOLI_1942_MALTTTRtexi | maltttr [extracellular space] => maltttr [periplasm] | several | - | - | -
ijo1366_T_ECOLI_1586_MALTTTRabcpp | H2O [cytosol] + ATP [cytosol] + maltttr [periplasm] => ADP [cytosol] + Phosphate [cytosol] + H+ [cytosol] + maltttr [cytosol] | several | - | - | -
T_ECOLI_1746_FEOXAMUtpp | H+ [periplasm] + feoxam-un [cytosol] => H+ [cytosol] + feoxam-un [periplasm] | several | - | - | -
T_ECOLI_1747_FEOXAMUtex | H+ [periplasm] + feoxam-un [periplasm] => H+ [cytosol] + feoxam-un [extracellular space] | several | - | - | -
ijo1366_FEOXAMUtex: Ferroxamine (minus Fe3) secretion (to extracellular) | H+ [periplasm] + feoxam-un [periplasm] => H+ [cytosol] + feoxam-un [extracellular space] | several | - | - | -
ijo1366_T_ECOLI_1995_OCTAtex | octanoate [extracellular space] <=> octa [periplasm] | several | - | - | -
ijo1366_ECOLI_1536_FACOAL80t2pp_nottransport | ATP [cytosol] + CoA [cytosol] + H+ [periplasm] + octa [periplasm] => PPi [cytosol] + AMP [cytosol] + H+ [cytosol] + occoa [cytosol] | several | - | - | -
ijo1366_T_ECOLI_1494_AMPtex | amp [extracellular space] <=> amp [periplasm] | several | - | - | -
ijo1366_T_ECOLI_1717_DURItex | duri [extracellular space] <=> duri [periplasm] | several | - | - | -
ijo1366_T_ECOLI_1718_DURIt2pp | H+ [periplasm] + duri [periplasm] => H+ [cytosol] + Deoxyuridine [cytosol] | several | - | - | -
ijo1366_T_ECOLI_2020_RIBtex | rib-D [extracellular space] <=> rib-D [periplasm] | several | - | - | -
ijo1366_T_ECOLI_1630_RIBabcpp | H2O [cytosol] + ATP [cytosol] + rib-D [periplasm] => ADP [cytosol] + Phosphate [cytosol] + H+ [cytosol] + rib-D [cytosol] | several | - | - | -
ijo1366_T_ECOLI_1370_THD2pp | NADH [cytosol] + NADP [cytosol] + 2 H+ [periplasm] => NAD [cytosol] + NADPH [cytosol] + 2 H+ [cytosol] | several | - | - | -
ijo1366_T_ECOLI_1480_BALAtex | ala-B [extracellular space] <=> ala-B [periplasm] | several | - | - | -
ijo1366_T_ECOLI_1481_BALAt2pp | H+ [periplasm] + ala-B [periplasm] => H+ [cytosol] + ala-B [cytosol] | several | - | - | -
ijo1366_T_ECOLI_2058_UDPGALtex | udpgal [extracellular space] <=> udpgal [periplasm] | several | - | - | -
ijo1366_T_ECOLI_1444_5DGLCNtex | 5dglcn [extracellular space] <=> 5dglcn [periplasm] | several | - | - | -
ijo1366_T_ECOLI_1445_5DGLCNt2rpp | H+ [periplasm] + 5dglcn [periplasm] <=> H+ [cytosol] + 5dglcn [cytosol] | several | - | - | -
ijo1366_T_ECOLI_1952_METSOX2tex | metsox-R-L [extracellular space] <=> metsox-R-L [periplasm] | several | - | - | -
T_ECOLI_1589_METSOX2abcpp | H2O [cytosol] + ATP [cytosol] + metsox-R-L [periplasm] => ADP [cytosol] + Phosphate [cytosol] + H+ [cytosol] + metsox-R-L [cytosol] | several | - | - | -
ijo1366_METSOX2abcpp: L-methionine R-oxide transport via ABC system (periplasm) | H2O [cytosol] + ATP [cytosol] + metsox-R-L [periplasm] => ADP [cytosol] + Phosphate [cytosol] + H+ [cytosol] + L-methionine-R-sulfoxide; C15998 [cytosol] | several | - | - | -